halo_keggmodel_20 (Halo-GEM): Biosynthesis of 12-, 14- and 16-membered macrolides
Organism: an organism that the file does not name
5 reactions and 1 gene.

- 6 NADPH + 6 H+ + Propanoyl-CoA + 6 (S)-Methylmalonyl-CoA ⇌ H2O + 6 NADP+ + 7 CoA + 6 CO2 + 6-Deoxyerythronolide B in the system. propanoyl-CoA:(2S)-methylmalonyl-CoA malonyltransferase (cyclizing); (EC 2.3.1.94), encoded by g0532. Included by getKEGGModelFromOrganism (using HMMs)
- 9 NADPH + 9 H+ + 7 Malonyl-CoA + 2-Methylbutanoyl-CoA + 5 Methylmalonyl-CoA → 5 H2O + 9 NADP+ + 13 CoA + 12 CO2 + 6,8a-Seco-6,8a-deoxy-5-oxoavermectin ''2a'' aglycone in the system. R06480, encoded by g0532. Included by getKEGGModelFromOrganism (using HMMs)
- 9 NADPH + 9 H+ + 7 Malonyl-CoA + 2-Methylbutanoyl-CoA + 5 Methylmalonyl-CoA ⇌ 6 H2O + 9 NADP+ + 13 CoA + 12 CO2 + 6,8a-Seco-6,8a-deoxy-5-oxoavermectin ''1a'' aglycone in the system. R06481, encoded by g0532. Included by getKEGGModelFromOrganism (using HMMs)
- 9 NADPH + 9 H+ + 7 Malonyl-CoA + 2-Methylpropanoyl-CoA + 5 Methylmalonyl-CoA → 5 H2O + 9 NADP+ + 13 CoA + 12 CO2 + 6,8a-Seco-6,8a-deoxy-5-oxoavermectin ''2b'' aglycone in the system. R06482, encoded by g0532. Included by getKEGGModelFromOrganism (using HMMs)
- 9 NADPH + 9 H+ + 7 Malonyl-CoA + 2-Methylpropanoyl-CoA + 5 Methylmalonyl-CoA ⇌ 6 H2O + 9 NADP+ + 13 CoA + 12 CO2 + 6,8a-Seco-6,8a-deoxy-5-oxoavermectin ''1b'' aglycone in the system. R06483, encoded by g0532. Included by getKEGGModelFromOrganism (using HMMs)